Cardiolipin Biosynthesis CL(10:0/16:0/i-18:0/20:0) (SMP0178326)

Organism: Homo sapiens
Category: Metabolic

Summary:
Cardiolipin (CL) is an important component of the inner mitochondrial membrane where it constitutes about 20% of the total lipid composition. It is essential for the optimal function of numerous enzymes that are involved in mitochondrial energy metabolism (Wikipedia). Cardiolipin biosynthesis occurs mainly in the mitochondria, but there also exists an alternative synthesis route for CDP-diacylglycerol that takes place in the endoplasmic reticulum. This second route may supplement this pathway. All membrane-localized enzymes are coloured dark green in the image. First, dihydroxyacetone phosphate (or glycerone phosphate) from glycolysis is used by the cytosolic enzyme glycerol-3-phosphate dehydrogenase [NAD(+)] to synthesize sn-glycerol 3-phosphate. Second, the mitochondrial outer membrane enzyme glycerol-3-phosphate acyltransferase esterifies an acyl-group to the sn-1 position of sn-glycerol 3-phosphate to form 1-acyl-sn-glycerol 3-phosphate (lysophosphatidic acid or LPA). Third, the enzyme 1-acyl-sn-glycerol-3-phosphate acyltransferase converts LPA into phosphatidic acid (PA or 1,2-diacyl-sn-glycerol 3-phosphate) by esterifying an acyl-group to the sn-2 position of the glycerol backbone. PA is then transferred to the inner mitochondrial membrane to continue cardiolipin synthesis. Fourth, magnesium-dependent phosphatidate cytidylyltransferase catalyzes the conversion of PA into CDP-diacylglycerol. Fifth, CDP-diacylglycerol--glycerol-3-phosphate 3-phosphatidyltransferase synthesizes phosphatidylglycerophosphate (PGP). Sixth, phosphatidylglycerophosphatase and protein-tyrosine phosphatase dephosphorylates PGP to form phosphatidylglycerol (PG). Last, cardiolipin synthase catalyzes the synthesis of cardiolipin by transferring a phosphatidyl group from a second CDP-diacylglycerol to PG. It requires a divalent metal cation cofactor.

References:
PMID 16678169, PMID 21173190, PMID 22409430, PMID 18238778, PMID 16460752, PMID 24549054, PMID 7772607, PMID 14702039, PMID 17974005